AGORA2 Bacillus cereus VD045: Pyruvate metabolism
Organism: Bacillus cereus VD045
24 reactions and 52 genes.

1. aldehyde dehydrogenase (aminoacetaldehyde, nad[c]) (AACGLYDH), EC 1.2.1.3
   Aminoacetaldehyde + Water + Nicotinamide adenine dinucleotide <=> Glycine + 2 proton + Nicotinamide adenine dinucleotide - reduced  (cytosol)
   Genes: WP_000716455.1 or WP_000028375.1 or IIE_RS18405 or IIE_RS07440
   MetaNetX MNXR27865

2. (R)-Acetoin racemase (ACTNR)
   (R)-Acetoin <=> (S)-Acetoin  (cytosol)
   Genes: IIE_RS05895 or WP_000589974.1

3. 2-Oxogluterate synthase (AKGS), EC 1.2.4.2, 1.8.1.4, 2.3.1.61
   Carbon dioxide + Nicotinamide adenine dinucleotide - reduced + Succinyl-CoA => 2-Oxoglutarate + Coenzyme A + Nicotinamide adenine dinucleotide  (cytosol)
   Genes: IIE_RS18515 or IIE_RS18520
   MetaNetX MNXR595

4. alcohol dehydrogenase (glycerol) (ALCD19), EC 1.1.1.1
   D-Glyceraldehyde + proton + Nicotinamide adenine dinucleotide - reduced <=> Glycerol + Nicotinamide adenine dinucleotide  (cytosol)
   Genes: IIE_RS13715 or WP_000438846.1 or WP_000644514.1 or IIE_RS02940 or WP_001214235.1 or IIE_RS11845 or WP_000645274.1
   MetaNetX MNXR68334

5. alcohol dehydrogenase (butanol) (ALCD4), EC 1.1.1.-
   butanol + Nicotinamide adenine dinucleotide <=> Butanal + proton + Nicotinamide adenine dinucleotide - reduced  (cytosol)
   Genes: (WP_001179093.1 or IIE_RS06595) and unknown gene
   MetaNetX MNXR15352

6. alcohol dehydrogenase Propanal (ALCDPPAL)
   proton + Nicotinamide adenine dinucleotide - reduced + Propanal <=> Nicotinamide adenine dinucleotide + 1-Propanol  (cytosol)
   Genes: WP_001158673.1

7. S lactate acetaldehyde lyase formate forming (LACL)
   L-lactate => Acetaldehyde + Formate  (cytosol)
   Genes: IIE_RS15425

8. acetaldehyde dehydrogenase (acetylating) (ACALD), EC 1.2.1.10
   Acetaldehyde + Coenzyme A + Nicotinamide adenine dinucleotide <=> Acetyl-CoA + proton + Nicotinamide adenine dinucleotide - reduced  (cytosol)
   Genes: IIE_RS02940
   MetaNetX MNXR353

9. Acetyl-CoA:carbon-dioxide ligase (ADP-forming) (ACCOACL), EC 6.4.1.2
   Acetyl-CoA + Carboxybiotin-carboxyl-carrier protein => Holocarboxylase (biotin covalent bound to Lys residue of apoC) + Malonyl-CoA  (cytosol)
   Genes: IIE_RS01555 and IIE_RS01550
   MetaNetX MNXR48676

10. phosphotransacetylase (PTAr), EC 2.3.1.8
   Acetyl-CoA + hydrogenphosphate <=> Acetyl phosphate + Coenzyme A  (cytosol)
   Genes: IIE_RS23465 or WP_000067215.1
   MetaNetX MNXR4502

11. acetate kinase (ACKr), EC 2.7.2.1
   Acetate + ATP <=> Acetyl phosphate + ADP  (cytosol)
   Genes: WP_000034575.1 or IIE_RS01375
   MetaNetX MNXR390

12. D-Lactate Dehydrogenase (LDH_D), EC 1.1.1.28
   D-lactate + Nicotinamide adenine dinucleotide <=> proton + Nicotinamide adenine dinucleotide - reduced + Pyruvate  (cytosol)
   Rhea 16372; KEGG R00704; MetaNetX MNXR101037

13. 2-aceto-2-hydroxybutanoate synthase (ACHBS), EC 2.2.1.6
   2-Oxobutanoate + proton + Pyruvate => (S)-2-Aceto-2-hydroxybutanoate + Carbon dioxide  (cytosol)
   Genes: WP_000095878.1 or WP_000103533.1 or WP_002164572.1
   MetaNetX MNXR76182

14. pyruvate formate lyase (PFL), EC 2.3.1.54
   Coenzyme A + Pyruvate => Acetyl-CoA + Formate  (cytosol)
   Genes: (IIE_RS25230 or IIE_RS28555) or IIE_RS28560
   MetaNetX MNXR4175

15. pyruvate oxidase (POX), EC 1.2.2.2
   Water + Pyruvate + Ubiquinone-8 => Acetate + Carbon dioxide + Ubiquinol-8  (cytosol)
   Genes: IIE_RS13155
   MetaNetX MNXR55841

16. Pyrophosphate:acetate phosphotransferase (PPIACPT)
   Acetate + Diphosphate => Acetyl phosphate + hydrogenphosphate  (cytosol)
   Genes: WP_000113951.1 or IIE_RS28150
   MetaNetX MNXR8294

17. pyruvate decarboxylase (PYRDC), EC 4.1.1.1
   proton + Pyruvate => Acetaldehyde + Carbon dioxide  (cytosol)
   Genes: IIE_RS12650 or IIE_RS12650
   MetaNetX MNXR4550

18. pyruvate oxidase (PYROX), EC 1.2.3.3
   proton + O2 + hydrogenphosphate + Pyruvate => Acetyl phosphate + Carbon dioxide + Hydrogen peroxide  (cytosol)
   Genes: WP_000467242.1
   MetaNetX MNXR4372

19. L-Lactate dehydrogenase, irreversible (L_LACD)
   2 Ferricytochrome c + L-lactate => 2 Ferrocytochrome C + 2 proton + Pyruvate  (cytosol)
   Genes: WP_000820648.1 or IIE_RS00115 or WP_000715321.1 or IIE_RS21680 or WP_000715339.1 or IIE_RS15295

20. L-Lactate dehydrogenase (ubiquinone) (L_LACD2), EC 1.1.2.3
   L-lactate + Ubiquinone-8 => Pyruvate + Ubiquinol-8  (cytosol)
   Genes: IIE_RS00115 or WP_000715321.1 or WP_000820648.1 or IIE_RS15295 or IIE_RS21680 or WP_000715339.1
   MetaNetX MNXR55668

21. L-Lactate dehydrogenase (menaquinone) (L_LACD3), EC 1.1.2.3
   L-lactate + Menaquinone 8 => Menaquinol 8 + Pyruvate  (cytosol)
   Genes: IIE_RS00115 or WP_000715321.1 or WP_000820648.1 or IIE_RS15295 or IIE_RS21680 or WP_000715339.1
   MetaNetX MNXR69304

22. Malic Enzyme (NADP) (ME2), EC 1.1.1.40
   L-malate + Nicotinamide adenine dinucleotide phosphate => Carbon dioxide + Nicotinamide adenine dinucleotide phosphate - reduced + Pyruvate  (cytosol)
   Genes: IIE_RS28965 or IIE_RS01540
   Rhea 18256; KEGG R00216; MetaNetX MNXR101443

23. Methylglyoxal Synthase (MGSA), EC 4.2.3.3
   Dihydroxyacetone phosphate => methylglyoxal + hydrogenphosphate  (cytosol)
   Genes: WP_000684765.1 or IIE_RS17140
   Rhea 17940; KEGG R01016; MetaNetX MNXR101551

24. Lactoylglutathione Lyase (LGTHL), EC 4.4.1.5
   Reduced glutathione + methylglyoxal => (R)-S-lactoylglutathionate(1-)  (cytosol)
   Genes: WP_000581478.1 or WP_001271013.1 or IIE_RS20560 or WP_002195179.1 or IIE_RS09315 or IIE_RS22610
   Rhea 19072; KEGG R02530; MetaNetX MNXR100355

Genes: WP_000716455.1, WP_000028375.1, IIE_RS18405, IIE_RS07440, IIE_RS02940, IIE_RS01555, IIE_RS01550, WP_000095878.1, WP_000103533.1, WP_002164572.1, WP_000034575.1, IIE_RS01375, IIE_RS05895, WP_000589974.1, IIE_RS18515, IIE_RS18520, IIE_RS13715, WP_000438846.1, WP_000644514.1, WP_001214235.1, IIE_RS11845, WP_000645274.1, WP_001179093.1, IIE_RS06595, WP_001158673.1, IIE_RS15425, WP_000581478.1, WP_001271013.1, IIE_RS20560, WP_002195179.1, IIE_RS09315, IIE_RS22610, WP_000820648.1, IIE_RS00115, WP_000715321.1, IIE_RS21680, WP_000715339.1, IIE_RS15295, IIE_RS28965, IIE_RS01540, WP_000684765.1, IIE_RS17140, IIE_RS25230, IIE_RS28555, IIE_RS28560, IIE_RS13155, WP_000113951.1, IIE_RS28150, IIE_RS23465, WP_000067215.1, IIE_RS12650, WP_000467242.1